Patatin-like phospholipase domain-containing protein 4 (gene PNPLA4, UniProt P41247, HMDBP03160, locus Xp22.3); also called Protein GS2 (part 4 of 28)

Organism: Homo sapiens

Associated metabolites:
TG(14:0/22:5(7Z,10Z,13Z,16Z,19Z)/18:1(11Z)); TG(14:0/22:5(7Z,10Z,13Z,16Z,19Z)/18:1(9Z)); TG(14:0/22:5(7Z,10Z,13Z,16Z,19Z)/20:1(11Z)); TG(14:0/22:5(7Z,10Z,13Z,16Z,19Z)/20:3(5Z,8Z,11Z)); TG(14:0/22:5(7Z,10Z,13Z,16Z,19Z)/22:1(13Z)); TG(14:0/22:5(7Z,10Z,13Z,16Z,19Z)/24:1(15Z)); TG(14:0/22:5(7Z,10Z,13Z,16Z,19Z)/18:2(9Z,12Z)); TG(14:0/22:5(7Z,10Z,13Z,16Z,19Z)/18:3(6Z,9Z,12Z)); TG(14:0/22:5(7Z,10Z,13Z,16Z,19Z)/20:2n6); TG(14:0/22:5(7Z,10Z,13Z,16Z,19Z)/20:3n6); TG(14:0/22:5(7Z,10Z,13Z,16Z,19Z)/20:4(5Z,8Z,11Z,14Z)); TG(14:0/22:5(7Z,10Z,13Z,16Z,19Z)/22:2(13Z,16Z)); TG(14:0/22:5(7Z,10Z,13Z,16Z,19Z)/22:4(7Z,10Z,13Z,16Z)); TG(14:0/22:5(7Z,10Z,13Z,16Z,19Z)/22:5(4Z,7Z,10Z,13Z,16Z)); TG(14:0/22:5(7Z,10Z,13Z,16Z,19Z)/18:3(9Z,12Z,15Z)); TG(14:0/22:5(7Z,10Z,13Z,16Z,19Z)/18:4(6Z,9Z,12Z,15Z)); TG(14:0/22:5(7Z,10Z,13Z,16Z,19Z)/20:4(8Z,11Z,14Z,17Z)); TG(14:0/22:5(7Z,10Z,13Z,16Z,19Z)/20:5(5Z,8Z,11Z,14Z,17Z)); TG(14:0/22:5(7Z,10Z,13Z,16Z,19Z)/22:5(7Z,10Z,13Z,16Z,19Z)); TG(14:0/22:5(7Z,10Z,13Z,16Z,19Z)/22:6(4Z,7Z,10Z,13Z,16Z,19Z)); TG(14:0/22:5(7Z,10Z,13Z,16Z,19Z)/O-18:0); TG(14:0/22:6(4Z,7Z,10Z,13Z,16Z,19Z)/14:0); TG(14:0/22:6(4Z,7Z,10Z,13Z,16Z,19Z)/15:0); TG(14:0/22:6(4Z,7Z,10Z,13Z,16Z,19Z)/16:0); TG(14:0/22:6(4Z,7Z,10Z,13Z,16Z,19Z)/18:0); TG(14:0/22:6(4Z,7Z,10Z,13Z,16Z,19Z)/20:0); TG(14:0/22:6(4Z,7Z,10Z,13Z,16Z,19Z)/22:0); TG(14:0/22:6(4Z,7Z,10Z,13Z,16Z,19Z)/24:0); TG(14:0/22:6(4Z,7Z,10Z,13Z,16Z,19Z)/14:1(9Z)); TG(14:0/22:6(4Z,7Z,10Z,13Z,16Z,19Z)/16:1(9Z)); TG(14:0/22:6(4Z,7Z,10Z,13Z,16Z,19Z)/18:1(11Z)); TG(14:0/22:6(4Z,7Z,10Z,13Z,16Z,19Z)/18:1(9Z)); TG(14:0/22:6(4Z,7Z,10Z,13Z,16Z,19Z)/20:1(11Z)); TG(14:0/22:6(4Z,7Z,10Z,13Z,16Z,19Z)/20:3(5Z,8Z,11Z)); TG(14:0/22:6(4Z,7Z,10Z,13Z,16Z,19Z)/22:1(13Z)); TG(14:0/22:6(4Z,7Z,10Z,13Z,16Z,19Z)/24:1(15Z)); TG(14:0/22:6(4Z,7Z,10Z,13Z,16Z,19Z)/18:2(9Z,12Z)); TG(14:0/22:6(4Z,7Z,10Z,13Z,16Z,19Z)/18:3(6Z,9Z,12Z)); TG(14:0/22:6(4Z,7Z,10Z,13Z,16Z,19Z)/20:2n6); TG(14:0/22:6(4Z,7Z,10Z,13Z,16Z,19Z)/20:3n6); TG(14:0/22:6(4Z,7Z,10Z,13Z,16Z,19Z)/20:4(5Z,8Z,11Z,14Z)); TG(14:0/22:6(4Z,7Z,10Z,13Z,16Z,19Z)/22:2(13Z,16Z)); TG(14:0/22:6(4Z,7Z,10Z,13Z,16Z,19Z)/22:4(7Z,10Z,13Z,16Z)); TG(14:0/22:6(4Z,7Z,10Z,13Z,16Z,19Z)/22:5(4Z,7Z,10Z,13Z,16Z)); TG(14:0/22:6(4Z,7Z,10Z,13Z,16Z,19Z)/18:3(9Z,12Z,15Z)); TG(14:0/22:6(4Z,7Z,10Z,13Z,16Z,19Z)/18:4(6Z,9Z,12Z,15Z)); TG(14:0/22:6(4Z,7Z,10Z,13Z,16Z,19Z)/20:4(8Z,11Z,14Z,17Z)); TG(14:0/22:6(4Z,7Z,10Z,13Z,16Z,19Z)/20:5(5Z,8Z,11Z,14Z,17Z)); TG(14:0/22:6(4Z,7Z,10Z,13Z,16Z,19Z)/22:5(7Z,10Z,13Z,16Z,19Z)); TG(14:0/22:6(4Z,7Z,10Z,13Z,16Z,19Z)/22:6(4Z,7Z,10Z,13Z,16Z,19Z)); TG(14:0/22:6(4Z,7Z,10Z,13Z,16Z,19Z)/O-18:0); TG(14:0/O-18:0/14:0); TG(14:0/O-18:0/15:0); TG(14:0/O-18:0/16:0); TG(14:0/O-18:0/18:0); TG(14:0/O-18:0/20:0); TG(14:0/O-18:0/22:0); TG(14:0/O-18:0/24:0); TG(14:0/O-18:0/14:1(9Z)); TG(14:0/O-18:0/16:1(9Z)); TG(14:0/O-18:0/18:1(11Z)); TG(14:0/O-18:0/18:1(9Z)); TG(14:0/O-18:0/20:1(11Z)); TG(14:0/O-18:0/20:3(5Z,8Z,11Z)); TG(14:0/O-18:0/22:1(13Z)); TG(14:0/O-18:0/24:1(15Z)); TG(14:0/O-18:0/18:2(9Z,12Z)); TG(14:0/O-18:0/18:3(6Z,9Z,12Z)); TG(14:0/O-18:0/20:2n6); TG(14:0/O-18:0/20:3n6); TG(14:0/O-18:0/20:4(5Z,8Z,11Z,14Z)); TG(14:0/O-18:0/22:2(13Z,16Z)); TG(14:0/O-18:0/22:4(7Z,10Z,13Z,16Z)); TG(14:0/O-18:0/22:5(4Z,7Z,10Z,13Z,16Z)); TG(14:0/O-18:0/18:3(9Z,12Z,15Z)); TG(14:0/O-18:0/18:4(6Z,9Z,12Z,15Z)); TG(14:0/O-18:0/20:4(8Z,11Z,14Z,17Z)); TG(14:0/O-18:0/20:5(5Z,8Z,11Z,14Z,17Z)); TG(14:0/O-18:0/22:5(7Z,10Z,13Z,16Z,19Z)); TG(14:0/O-18:0/22:6(4Z,7Z,10Z,13Z,16Z,19Z)); TG(15:0/14:0/15:0); TG(15:0/14:0/16:0); TG(15:0/14:0/18:0); TG(15:0/14:0/20:0); TG(15:0/14:0/22:0); TG(15:0/14:0/24:0); TG(15:0/14:0/14:1(9Z)); TG(15:0/14:0/16:1(9Z)); TG(15:0/14:0/18:1(11Z)); TG(15:0/14:0/18:1(9Z)); TG(15:0/14:0/20:1(11Z)); TG(15:0/14:0/20:3(5Z,8Z,11Z)); TG(15:0/14:0/22:1(13Z)); TG(15:0/14:0/24:1(15Z)); TG(15:0/14:0/18:2(9Z,12Z)); TG(15:0/14:0/18:3(6Z,9Z,12Z)); TG(15:0/14:0/20:2n6); TG(15:0/14:0/20:3n6); TG(15:0/14:0/20:4(5Z,8Z,11Z,14Z)); TG(15:0/14:0/22:2(13Z,16Z)); TG(15:0/14:0/22:4(7Z,10Z,13Z,16Z)); TG(15:0/14:0/22:5(4Z,7Z,10Z,13Z,16Z)); TG(15:0/14:0/18:3(9Z,12Z,15Z)); TG(15:0/14:0/18:4(6Z,9Z,12Z,15Z)); TG(15:0/14:0/20:4(8Z,11Z,14Z,17Z)); TG(15:0/14:0/20:5(5Z,8Z,11Z,14Z,17Z)); TG(15:0/14:0/22:5(7Z,10Z,13Z,16Z,19Z)); TG(15:0/14:0/22:6(4Z,7Z,10Z,13Z,16Z,19Z)); TG(15:0/14:0/O-18:0); TG(15:0/15:0/15:0); TG(15:0/15:0/16:0); TG(15:0/15:0/18:0); TG(15:0/15:0/20:0); TG(15:0/15:0/22:0); TG(15:0/15:0/24:0); TG(15:0/15:0/14:1(9Z)); TG(15:0/15:0/16:1(9Z)); TG(15:0/15:0/18:1(11Z)); TG(15:0/15:0/18:1(9Z)); TG(15:0/15:0/20:1(11Z)); TG(15:0/15:0/20:3(5Z,8Z,11Z)); TG(15:0/15:0/22:1(13Z)); TG(15:0/15:0/24:1(15Z)); TG(15:0/15:0/18:2(9Z,12Z)); TG(15:0/15:0/18:3(6Z,9Z,12Z)); TG(15:0/15:0/20:2n6); TG(15:0/15:0/20:3n6); TG(15:0/15:0/20:4(5Z,8Z,11Z,14Z)); TG(15:0/15:0/22:2(13Z,16Z)); TG(15:0/15:0/22:4(7Z,10Z,13Z,16Z)); TG(15:0/15:0/22:5(4Z,7Z,10Z,13Z,16Z)); TG(15:0/15:0/18:3(9Z,12Z,15Z)); TG(15:0/15:0/18:4(6Z,9Z,12Z,15Z)); TG(15:0/15:0/20:4(8Z,11Z,14Z,17Z)); TG(15:0/15:0/20:5(5Z,8Z,11Z,14Z,17Z)); TG(15:0/15:0/22:5(7Z,10Z,13Z,16Z,19Z)); TG(15:0/15:0/22:6(4Z,7Z,10Z,13Z,16Z,19Z)); TG(15:0/15:0/O-18:0); TG(15:0/16:0/15:0); TG(15:0/16:0/16:0); TG(15:0/16:0/18:0); TG(15:0/16:0/20:0); TG(15:0/16:0/22:0); TG(15:0/16:0/24:0); TG(15:0/16:0/14:1(9Z)); TG(15:0/16:0/16:1(9Z)); TG(15:0/16:0/18:1(11Z)); TG(15:0/16:0/18:1(9Z)); TG(15:0/16:0/20:1(11Z)); TG(15:0/16:0/20:3(5Z,8Z,11Z)); TG(15:0/16:0/22:1(13Z)); TG(15:0/16:0/24:1(15Z)); TG(15:0/16:0/18:2(9Z,12Z)); TG(15:0/16:0/18:3(6Z,9Z,12Z)); TG(15:0/16:0/22:2(13Z,16Z)); TG(15:0/16:0/22:4(7Z,10Z,13Z,16Z)); TG(15:0/16:0/22:5(4Z,7Z,10Z,13Z,16Z)); TG(15:0/16:0/18:3(9Z,12Z,15Z)); TG(15:0/16:0/18:4(6Z,9Z,12Z,15Z)); TG(15:0/16:0/20:4(8Z,11Z,14Z,17Z)); TG(15:0/16:0/20:5(5Z,8Z,11Z,14Z,17Z)); TG(15:0/16:0/22:5(7Z,10Z,13Z,16Z,19Z)); TG(15:0/16:0/22:6(4Z,7Z,10Z,13Z,16Z,19Z)); TG(15:0/16:0/O-18:0); TG(15:0/18:0/15:0); TG(15:0/18:0/16:0); TG(15:0/18:0/18:0); TG(15:0/18:0/20:0); TG(15:0/18:0/22:0); TG(15:0/18:0/24:0); TG(15:0/18:0/14:1(9Z)); TG(15:0/18:0/16:1(9Z)); TG(15:0/18:0/18:1(11Z)); TG(15:0/18:0/18:1(9Z)); TG(15:0/18:0/20:1(11Z)); TG(15:0/18:0/20:3(5Z,8Z,11Z)); TG(15:0/18:0/22:1(13Z)); TG(15:0/18:0/24:1(15Z)); TG(15:0/18:0/18:3(6Z,9Z,12Z)); TG(15:0/18:0/20:2n6); TG(15:0/18:0/20:3n6); TG(15:0/18:0/20:4(5Z,8Z,11Z,14Z)); TG(15:0/18:0/22:2(13Z,16Z)); TG(15:0/18:0/22:4(7Z,10Z,13Z,16Z)); TG(15:0/18:0/22:5(4Z,7Z,10Z,13Z,16Z)); TG(15:0/18:0/18:4(6Z,9Z,12Z,15Z)); TG(15:0/18:0/20:4(8Z,11Z,14Z,17Z)); TG(15:0/18:0/20:5(5Z,8Z,11Z,14Z,17Z)); TG(15:0/18:0/22:5(7Z,10Z,13Z,16Z,19Z)); TG(15:0/18:0/22:6(4Z,7Z,10Z,13Z,16Z,19Z)); TG(15:0/18:0/O-18:0); TG(15:0/20:0/15:0); TG(15:0/20:0/16:0); TG(15:0/20:0/18:0); TG(15:0/20:0/20:0); TG(15:0/20:0/22:0); TG(15:0/20:0/24:0); TG(15:0/20:0/16:1(9Z)); TG(15:0/20:0/18:1(11Z)); TG(15:0/20:0/18:1(9Z)); TG(15:0/20:0/20:1(11Z)); TG(15:0/20:0/20:3(5Z,8Z,11Z)); TG(15:0/20:0/22:1(13Z)); TG(15:0/20:0/24:1(15Z)); TG(15:0/20:0/18:2(9Z,12Z)); TG(15:0/20:0/18:3(6Z,9Z,12Z)); TG(15:0/20:0/20:2n6); TG(15:0/20:0/20:3n6); TG(15:0/20:0/20:4(5Z,8Z,11Z,14Z)); TG(15:0/20:0/22:2(13Z,16Z)); TG(15:0/20:0/22:4(7Z,10Z,13Z,16Z)); TG(15:0/20:0/22:5(4Z,7Z,10Z,13Z,16Z)); TG(15:0/20:0/18:3(9Z,12Z,15Z)); TG(15:0/20:0/18:4(6Z,9Z,12Z,15Z)); TG(15:0/20:0/20:4(8Z,11Z,14Z,17Z)); TG(15:0/20:0/20:5(5Z,8Z,11Z,14Z,17Z)); TG(15:0/20:0/22:5(7Z,10Z,13Z,16Z,19Z)); TG(15:0/20:0/22:6(4Z,7Z,10Z,13Z,16Z,19Z)); TG(15:0/20:0/O-18:0); TG(15:0/22:0/15:0); TG(15:0/22:0/16:0); TG(15:0/22:0/18:0); TG(15:0/22:0/20:0); TG(15:0/22:0/22:0); TG(15:0/22:0/24:0); TG(15:0/22:0/14:1(9Z)); TG(15:0/22:0/16:1(9Z)); TG(15:0/22:0/18:1(11Z)); TG(15:0/22:0/18:1(9Z)); TG(15:0/22:0/20:1(11Z)); TG(15:0/22:0/20:3(5Z,8Z,11Z)); TG(15:0/22:0/22:1(13Z)); TG(15:0/22:0/24:1(15Z)); TG(15:0/22:0/18:2(9Z,12Z)); TG(15:0/22:0/18:3(6Z,9Z,12Z)); TG(15:0/22:0/20:2n6); TG(15:0/22:0/20:3n6); TG(15:0/22:0/20:4(5Z,8Z,11Z,14Z)); TG(15:0/22:0/22:2(13Z,16Z)); TG(15:0/22:0/22:4(7Z,10Z,13Z,16Z)); TG(15:0/22:0/22:5(4Z,7Z,10Z,13Z,16Z)); TG(15:0/22:0/18:3(9Z,12Z,15Z)); TG(15:0/22:0/18:4(6Z,9Z,12Z,15Z)); TG(15:0/22:0/20:4(8Z,11Z,14Z,17Z)); TG(15:0/22:0/20:5(5Z,8Z,11Z,14Z,17Z)); TG(15:0/22:0/22:5(7Z,10Z,13Z,16Z,19Z)); TG(15:0/22:0/22:6(4Z,7Z,10Z,13Z,16Z,19Z)); TG(15:0/22:0/O-18:0); TG(15:0/24:0/15:0); TG(15:0/24:0/16:0); TG(15:0/24:0/18:0); TG(15:0/24:0/20:0); TG(15:0/24:0/22:0); TG(15:0/24:0/24:0); TG(15:0/24:0/14:1(9Z)); TG(15:0/24:0/16:1(9Z)); TG(15:0/24:0/18:1(11Z)); TG(15:0/24:0/18:1(9Z)); TG(15:0/24:0/20:1(11Z)); TG(15:0/24:0/20:3(5Z,8Z,11Z)); TG(15:0/24:0/22:1(13Z)); TG(15:0/24:0/24:1(15Z)); TG(15:0/24:0/18:2(9Z,12Z)); TG(15:0/24:0/18:3(6Z,9Z,12Z)); TG(15:0/24:0/20:2n6); TG(15:0/24:0/20:3n6); TG(15:0/24:0/20:4(5Z,8Z,11Z,14Z)); TG(15:0/24:0/22:2(13Z,16Z)); TG(15:0/24:0/22:4(7Z,10Z,13Z,16Z)); TG(15:0/24:0/22:5(4Z,7Z,10Z,13Z,16Z)); TG(15:0/24:0/18:3(9Z,12Z,15Z)); TG(15:0/24:0/18:4(6Z,9Z,12Z,15Z)); TG(15:0/24:0/20:4(8Z,11Z,14Z,17Z)); TG(15:0/24:0/20:5(5Z,8Z,11Z,14Z,17Z)); TG(15:0/24:0/22:5(7Z,10Z,13Z,16Z,19Z)); TG(15:0/24:0/22:6(4Z,7Z,10Z,13Z,16Z,19Z)); TG(15:0/24:0/O-18:0); TG(15:0/14:1(9Z)/15:0); TG(15:0/14:1(9Z)/16:0); TG(15:0/14:1(9Z)/18:0); TG(15:0/14:1(9Z)/20:0); TG(15:0/14:1(9Z)/22:0); TG(15:0/14:1(9Z)/24:0); TG(15:0/14:1(9Z)/14:1(9Z)); TG(15:0/14:1(9Z)/16:1(9Z)); TG(15:0/14:1(9Z)/18:1(11Z)); TG(15:0/14:1(9Z)/18:1(9Z)); TG(15:0/14:1(9Z)/20:1(11Z)); TG(15:0/14:1(9Z)/20:3(5Z,8Z,11Z)); TG(15:0/14:1(9Z)/22:1(13Z)); TG(15:0/14:1(9Z)/24:1(15Z)); TG(15:0/14:1(9Z)/18:2(9Z,12Z)); TG(15:0/14:1(9Z)/18:3(6Z,9Z,12Z)); TG(15:0/14:1(9Z)/20:2n6); TG(15:0/14:1(9Z)/20:3n6); TG(15:0/14:1(9Z)/20:4(5Z,8Z,11Z,14Z)); TG(15:0/14:1(9Z)/22:2(13Z,16Z)); TG(15:0/14:1(9Z)/22:4(7Z,10Z,13Z,16Z)); TG(15:0/14:1(9Z)/22:5(4Z,7Z,10Z,13Z,16Z)); TG(15:0/14:1(9Z)/18:3(9Z,12Z,15Z)); TG(15:0/14:1(9Z)/18:4(6Z,9Z,12Z,15Z)); TG(15:0/14:1(9Z)/20:4(8Z,11Z,14Z,17Z)); TG(15:0/14:1(9Z)/20:5(5Z,8Z,11Z,14Z,17Z)); TG(15:0/14:1(9Z)/22:5(7Z,10Z,13Z,16Z,19Z)); TG(15:0/14:1(9Z)/22:6(4Z,7Z,10Z,13Z,16Z,19Z)); TG(15:0/14:1(9Z)/O-18:0); TG(15:0/16:1(9Z)/15:0); TG(15:0/16:1(9Z)/16:0); TG(15:0/16:1(9Z)/18:0); TG(15:0/16:1(9Z)/20:0); TG(15:0/16:1(9Z)/22:0); TG(15:0/16:1(9Z)/24:0); TG(15:0/16:1(9Z)/14:1(9Z)); TG(15:0/16:1(9Z)/16:1(9Z)); TG(15:0/16:1(9Z)/18:1(11Z)); TG(15:0/16:1(9Z)/18:1(9Z)); TG(15:0/16:1(9Z)/20:1(11Z)); TG(15:0/16:1(9Z)/20:3(5Z,8Z,11Z)); TG(15:0/16:1(9Z)/22:1(13Z)); TG(15:0/16:1(9Z)/24:1(15Z)); TG(15:0/16:1(9Z)/18:2(9Z,12Z)); TG(15:0/16:1(9Z)/18:3(6Z,9Z,12Z)); TG(15:0/16:1(9Z)/20:2n6); TG(15:0/16:1(9Z)/20:3n6); TG(15:0/16:1(9Z)/20:4(5Z,8Z,11Z,14Z)); TG(15:0/16:1(9Z)/22:2(13Z,16Z)); TG(15:0/16:1(9Z)/22:4(7Z,10Z,13Z,16Z)); TG(15:0/16:1(9Z)/22:5(4Z,7Z,10Z,13Z,16Z)); TG(15:0/16:1(9Z)/18:3(9Z,12Z,15Z)); TG(15:0/16:1(9Z)/18:4(6Z,9Z,12Z,15Z)); TG(15:0/16:1(9Z)/20:4(8Z,11Z,14Z,17Z)); TG(15:0/16:1(9Z)/20:5(5Z,8Z,11Z,14Z,17Z)); TG(15:0/16:1(9Z)/22:5(7Z,10Z,13Z,16Z,19Z)); TG(15:0/16:1(9Z)/22:6(4Z,7Z,10Z,13Z,16Z,19Z)); TG(15:0/16:1(9Z)/O-18:0); TG(15:0/18:1(11Z)/15:0); TG(15:0/18:1(11Z)/16:0); TG(15:0/18:1(11Z)/18:0); TG(15:0/18:1(11Z)/20:0); TG(15:0/18:1(11Z)/22:0); TG(15:0/18:1(11Z)/24:0); TG(15:0/18:1(11Z)/14:1(9Z)); TG(15:0/18:1(11Z)/16:1(9Z)); TG(15:0/18:1(11Z)/18:1(11Z)); TG(15:0/18:1(11Z)/18:1(9Z)); TG(15:0/18:1(11Z)/20:1(11Z)); TG(15:0/18:1(11Z)/20:3(5Z,8Z,11Z)); TG(15:0/18:1(11Z)/22:1(13Z)); TG(15:0/18:1(11Z)/24:1(15Z)); TG(15:0/18:1(11Z)/18:2(9Z,12Z)); TG(15:0/18:1(11Z)/18:3(6Z,9Z,12Z)); TG(15:0/18:1(11Z)/20:2n6); TG(15:0/18:1(11Z)/20:3n6); TG(15:0/18:1(11Z)/20:4(5Z,8Z,11Z,14Z)); TG(15:0/18:1(11Z)/22:2(13Z,16Z)); TG(15:0/18:1(11Z)/22:4(7Z,10Z,13Z,16Z)); TG(15:0/18:1(11Z)/22:5(4Z,7Z,10Z,13Z,16Z)); TG(15:0/18:1(11Z)/18:3(9Z,12Z,15Z)); TG(15:0/18:1(11Z)/18:4(6Z,9Z,12Z,15Z)); TG(15:0/18:1(11Z)/20:4(8Z,11Z,14Z,17Z)); TG(15:0/18:1(11Z)/20:5(5Z,8Z,11Z,14Z,17Z)); TG(15:0/18:1(11Z)/22:5(7Z,10Z,13Z,16Z,19Z)); TG(15:0/18:1(11Z)/22:6(4Z,7Z,10Z,13Z,16Z,19Z)); TG(15:0/18:1(11Z)/O-18:0); TG(15:0/18:1(9Z)/15:0); TG(15:0/18:1(9Z)/18:0); TG(15:0/18:1(9Z)/20:0); TG(15:0/18:1(9Z)/22:0); TG(15:0/18:1(9Z)/24:0); TG(15:0/18:1(9Z)/14:1(9Z)); TG(15:0/18:1(9Z)/18:1(11Z)); TG(15:0/18:1(9Z)/20:1(11Z)); TG(15:0/18:1(9Z)/20:3(5Z,8Z,11Z)); TG(15:0/18:1(9Z)/22:1(13Z)); TG(15:0/18:1(9Z)/24:1(15Z)); TG(15:0/18:1(9Z)/18:3(6Z,9Z,12Z)); TG(15:0/18:1(9Z)/20:2n6); TG(15:0/18:1(9Z)/20:3n6); TG(15:0/18:1(9Z)/20:4(5Z,8Z,11Z,14Z)); TG(15:0/18:1(9Z)/22:2(13Z,16Z)); TG(15:0/18:1(9Z)/22:4(7Z,10Z,13Z,16Z)); TG(15:0/18:1(9Z)/22:5(4Z,7Z,10Z,13Z,16Z)); TG(15:0/18:1(9Z)/18:4(6Z,9Z,12Z,15Z)); TG(15:0/18:1(9Z)/20:4(8Z,11Z,14Z,17Z)); TG(15:0/18:1(9Z)/20:5(5Z,8Z,11Z,14Z,17Z)); TG(15:0/18:1(9Z)/22:5(7Z,10Z,13Z,16Z,19Z)); TG(15:0/18:1(9Z)/22:6(4Z,7Z,10Z,13Z,16Z,19Z)); TG(15:0/18:1(9Z)/O-18:0); TG(15:0/20:1(11Z)/15:0); TG(15:0/20:1(11Z)/16:0); TG(15:0/20:1(11Z)/18:0); TG(15:0/20:1(11Z)/20:0); TG(15:0/20:1(11Z)/22:0); TG(15:0/20:1(11Z)/24:0); TG(15:0/20:1(11Z)/14:1(9Z)); TG(15:0/20:1(11Z)/16:1(9Z)); TG(15:0/20:1(11Z)/18:1(11Z)); TG(15:0/20:1(11Z)/18:1(9Z)); TG(15:0/20:1(11Z)/20:1(11Z)); TG(15:0/20:1(11Z)/20:3(5Z,8Z,11Z)); TG(15:0/20:1(11Z)/22:1(13Z)); TG(15:0/20:1(11Z)/24:1(15Z)); TG(15:0/20:1(11Z)/18:2(9Z,12Z)); TG(15:0/20:1(11Z)/18:3(6Z,9Z,12Z)); TG(15:0/20:1(11Z)/20:2n6); TG(15:0/20:1(11Z)/20:3n6); TG(15:0/20:1(11Z)/20:4(5Z,8Z,11Z,14Z)); TG(15:0/20:1(11Z)/22:2(13Z,16Z)); TG(15:0/20:1(11Z)/22:4(7Z,10Z,13Z,16Z)); TG(15:0/20:1(11Z)/22:5(4Z,7Z,10Z,13Z,16Z)); TG(15:0/20:1(11Z)/18:3(9Z,12Z,15Z)); TG(15:0/20:1(11Z)/18:4(6Z,9Z,12Z,15Z)); TG(15:0/20:1(11Z)/20:4(8Z,11Z,14Z,17Z)); TG(15:0/20:1(11Z)/20:5(5Z,8Z,11Z,14Z,17Z)); TG(15:0/20:1(11Z)/22:5(7Z,10Z,13Z,16Z,19Z)); TG(15:0/20:1(11Z)/22:6(4Z,7Z,10Z,13Z,16Z,19Z)); TG(15:0/20:1(11Z)/O-18:0); TG(15:0/20:3(5Z,8Z,11Z)/15:0); TG(15:0/20:3(5Z,8Z,11Z)/16:0); TG(15:0/20:3(5Z,8Z,11Z)/18:0); TG(15:0/20:3(5Z,8Z,11Z)/20:0); TG(15:0/20:3(5Z,8Z,11Z)/22:0); TG(15:0/20:3(5Z,8Z,11Z)/24:0); TG(15:0/20:3(5Z,8Z,11Z)/14:1(9Z)); TG(15:0/20:3(5Z,8Z,11Z)/16:1(9Z)); TG(15:0/20:3(5Z,8Z,11Z)/18:1(11Z)); TG(15:0/20:3(5Z,8Z,11Z)/18:1(9Z)); TG(15:0/20:3(5Z,8Z,11Z)/20:1(11Z)); TG(15:0/20:3(5Z,8Z,11Z)/20:3(5Z,8Z,11Z)); TG(15:0/20:3(5Z,8Z,11Z)/22:1(13Z)); TG(15:0/20:3(5Z,8Z,11Z)/24:1(15Z)); TG(15:0/20:3(5Z,8Z,11Z)/18:2(9Z,12Z)); TG(15:0/20:3(5Z,8Z,11Z)/18:3(6Z,9Z,12Z)); TG(15:0/20:3(5Z,8Z,11Z)/20:2n6); TG(15:0/20:3(5Z,8Z,11Z)/20:3n6); TG(15:0/20:3(5Z,8Z,11Z)/20:4(5Z,8Z,11Z,14Z)); TG(15:0/20:3(5Z,8Z,11Z)/22:2(13Z,16Z)); TG(15:0/20:3(5Z,8Z,11Z)/22:4(7Z,10Z,13Z,16Z)); TG(15:0/20:3(5Z,8Z,11Z)/22:5(4Z,7Z,10Z,13Z,16Z)); TG(15:0/20:3(5Z,8Z,11Z)/18:3(9Z,12Z,15Z)); TG(15:0/20:3(5Z,8Z,11Z)/18:4(6Z,9Z,12Z,15Z)); TG(15:0/20:3(5Z,8Z,11Z)/20:4(8Z,11Z,14Z,17Z)); TG(15:0/20:3(5Z,8Z,11Z)/20:5(5Z,8Z,11Z,14Z,17Z)); TG(15:0/20:3(5Z,8Z,11Z)/22:5(7Z,10Z,13Z,16Z,19Z)); TG(15:0/20:3(5Z,8Z,11Z)/22:6(4Z,7Z,10Z,13Z,16Z,19Z)); TG(15:0/20:3(5Z,8Z,11Z)/O-18:0); TG(15:0/22:1(13Z)/15:0); TG(15:0/22:1(13Z)/16:0); TG(15:0/22:1(13Z)/18:0); TG(15:0/22:1(13Z)/20:0); TG(15:0/22:1(13Z)/22:0); TG(15:0/22:1(13Z)/24:0); TG(15:0/22:1(13Z)/14:1(9Z)); TG(15:0/22:1(13Z)/16:1(9Z)); TG(15:0/22:1(13Z)/18:1(11Z)); TG(15:0/22:1(13Z)/18:1(9Z)); TG(15:0/22:1(13Z)/20:1(11Z)); TG(15:0/22:1(13Z)/20:3(5Z,8Z,11Z)); TG(15:0/22:1(13Z)/22:1(13Z)); TG(15:0/22:1(13Z)/24:1(15Z)); TG(15:0/22:1(13Z)/18:2(9Z,12Z)); TG(15:0/22:1(13Z)/18:3(6Z,9Z,12Z)); TG(15:0/22:1(13Z)/20:2n6); TG(15:0/22:1(13Z)/20:3n6); TG(15:0/22:1(13Z)/20:4(5Z,8Z,11Z,14Z)); TG(15:0/22:1(13Z)/22:2(13Z,16Z)); TG(15:0/22:1(13Z)/22:4(7Z,10Z,13Z,16Z)); TG(15:0/22:1(13Z)/22:5(4Z,7Z,10Z,13Z,16Z)); TG(15:0/22:1(13Z)/18:3(9Z,12Z,15Z)); TG(15:0/22:1(13Z)/18:4(6Z,9Z,12Z,15Z)); TG(15:0/22:1(13Z)/20:4(8Z,11Z,14Z,17Z)); TG(15:0/22:1(13Z)/20:5(5Z,8Z,11Z,14Z,17Z)); TG(15:0/22:1(13Z)/22:5(7Z,10Z,13Z,16Z,19Z)); TG(15:0/22:1(13Z)/22:6(4Z,7Z,10Z,13Z,16Z,19Z)); TG(15:0/22:1(13Z)/O-18:0); TG(15:0/24:1(15Z)/15:0); TG(15:0/24:1(15Z)/16:0); TG(15:0/24:1(15Z)/18:0); TG(15:0/24:1(15Z)/20:0); TG(15:0/24:1(15Z)/22:0); TG(15:0/24:1(15Z)/24:0); TG(15:0/24:1(15Z)/14:1(9Z)); TG(15:0/24:1(15Z)/16:1(9Z)); TG(15:0/24:1(15Z)/18:1(11Z)); TG(15:0/24:1(15Z)/18:1(9Z)); TG(15:0/24:1(15Z)/20:1(11Z)); TG(15:0/24:1(15Z)/20:3(5Z,8Z,11Z)); TG(15:0/24:1(15Z)/22:1(13Z)); TG(15:0/24:1(15Z)/24:1(15Z)); TG(15:0/24:1(15Z)/18:2(9Z,12Z)); TG(15:0/24:1(15Z)/18:3(6Z,9Z,12Z)); TG(15:0/24:1(15Z)/20:2n6); TG(15:0/24:1(15Z)/20:3n6); TG(15:0/24:1(15Z)/20:4(5Z,8Z,11Z,14Z)); TG(15:0/24:1(15Z)/22:2(13Z,16Z)); TG(15:0/24:1(15Z)/22:4(7Z,10Z,13Z,16Z)); TG(15:0/24:1(15Z)/22:5(4Z,7Z,10Z,13Z,16Z)); TG(15:0/24:1(15Z)/18:3(9Z,12Z,15Z)); TG(15:0/24:1(15Z)/18:4(6Z,9Z,12Z,15Z)); TG(15:0/24:1(15Z)/20:4(8Z,11Z,14Z,17Z)); TG(15:0/24:1(15Z)/20:5(5Z,8Z,11Z,14Z,17Z)); TG(15:0/24:1(15Z)/22:5(7Z,10Z,13Z,16Z,19Z)); TG(15:0/24:1(15Z)/22:6(4Z,7Z,10Z,13Z,16Z,19Z)); TG(15:0/24:1(15Z)/O-18:0); TG(15:0/18:2(9Z,12Z)/15:0); TG(15:0/18:2(9Z,12Z)/18:0); TG(15:0/18:2(9Z,12Z)/20:0); TG(15:0/18:2(9Z,12Z)/22:0); TG(15:0/18:2(9Z,12Z)/24:0); TG(15:0/18:2(9Z,12Z)/14:1(9Z)); TG(15:0/18:2(9Z,12Z)/16:1(9Z)); TG(15:0/18:2(9Z,12Z)/18:1(11Z)); TG(15:0/18:2(9Z,12Z)/18:1(9Z)); TG(15:0/18:2(9Z,12Z)/20:1(11Z)); TG(15:0/18:2(9Z,12Z)/20:3(5Z,8Z,11Z)); TG(15:0/18:2(9Z,12Z)/22:1(13Z)); TG(15:0/18:2(9Z,12Z)/24:1(15Z)); TG(15:0/18:2(9Z,12Z)/18:3(6Z,9Z,12Z)); TG(15:0/18:2(9Z,12Z)/20:2n6); TG(15:0/18:2(9Z,12Z)/20:3n6); TG(15:0/18:2(9Z,12Z)/20:4(5Z,8Z,11Z,14Z)); TG(15:0/18:2(9Z,12Z)/22:2(13Z,16Z)); TG(15:0/18:2(9Z,12Z)/22:4(7Z,10Z,13Z,16Z)); TG(15:0/18:2(9Z,12Z)/22:5(4Z,7Z,10Z,13Z,16Z)); TG(15:0/18:2(9Z,12Z)/18:3(9Z,12Z,15Z)); TG(15:0/18:2(9Z,12Z)/18:4(6Z,9Z,12Z,15Z)); TG(15:0/18:2(9Z,12Z)/20:4(8Z,11Z,14Z,17Z)); TG(15:0/18:2(9Z,12Z)/20:5(5Z,8Z,11Z,14Z,17Z)); TG(15:0/18:2(9Z,12Z)/22:5(7Z,10Z,13Z,16Z,19Z)); TG(15:0/18:2(9Z,12Z)/22:6(4Z,7Z,10Z,13Z,16Z,19Z)); TG(15:0/18:2(9Z,12Z)/O-18:0); TG(15:0/18:3(6Z,9Z,12Z)/15:0); TG(15:0/18:3(6Z,9Z,12Z)/16:0); TG(15:0/18:3(6Z,9Z,12Z)/18:0); TG(15:0/18:3(6Z,9Z,12Z)/20:0); TG(15:0/18:3(6Z,9Z,12Z)/22:0); TG(15:0/18:3(6Z,9Z,12Z)/24:0); TG(15:0/18:3(6Z,9Z,12Z)/14:1(9Z)); TG(15:0/18:3(6Z,9Z,12Z)/16:1(9Z)); TG(15:0/18:3(6Z,9Z,12Z)/18:1(11Z)); TG(15:0/18:3(6Z,9Z,12Z)/18:1(9Z)); TG(15:0/18:3(6Z,9Z,12Z)/20:1(11Z)); TG(15:0/18:3(6Z,9Z,12Z)/20:3(5Z,8Z,11Z)); TG(15:0/18:3(6Z,9Z,12Z)/22:1(13Z)); TG(15:0/18:3(6Z,9Z,12Z)/24:1(15Z)); TG(15:0/18:3(6Z,9Z,12Z)/18:2(9Z,12Z)); TG(15:0/18:3(6Z,9Z,12Z)/18:3(6Z,9Z,12Z)); TG(15:0/18:3(6Z,9Z,12Z)/20:2n6); TG(15:0/18:3(6Z,9Z,12Z)/20:3n6); TG(15:0/18:3(6Z,9Z,12Z)/20:4(5Z,8Z,11Z,14Z)); TG(15:0/18:3(6Z,9Z,12Z)/22:2(13Z,16Z)); TG(15:0/18:3(6Z,9Z,12Z)/22:4(7Z,10Z,13Z,16Z)); TG(15:0/18:3(6Z,9Z,12Z)/22:5(4Z,7Z,10Z,13Z,16Z)); TG(15:0/18:3(6Z,9Z,12Z)/18:3(9Z,12Z,15Z)); TG(15:0/18:3(6Z,9Z,12Z)/18:4(6Z,9Z,12Z,15Z)); TG(15:0/18:3(6Z,9Z,12Z)/20:4(8Z,11Z,14Z,17Z)); TG(15:0/18:3(6Z,9Z,12Z)/20:5(5Z,8Z,11Z,14Z,17Z)); TG(15:0/18:3(6Z,9Z,12Z)/22:5(7Z,10Z,13Z,16Z,19Z)); TG(15:0/18:3(6Z,9Z,12Z)/22:6(4Z,7Z,10Z,13Z,16Z,19Z)); TG(15:0/18:3(6Z,9Z,12Z)/O-18:0); TG(15:0/20:2n6/15:0); TG(15:0/20:2n6/16:0); TG(15:0/20:2n6/18:0); TG(15:0/20:2n6/20:0); TG(15:0/20:2n6/22:0); TG(15:0/20:2n6/24:0); TG(15:0/20:2n6/14:1(9Z)); TG(15:0/20:2n6/16:1(9Z)); TG(15:0/20:2n6/18:1(11Z)); TG(15:0/20:2n6/18:1(9Z)); TG(15:0/20:2n6/20:1(11Z)); TG(15:0/20:2n6/20:3(5Z,8Z,11Z)); TG(15:0/20:2n6/22:1(13Z)); TG(15:0/20:2n6/24:1(15Z)); TG(15:0/20:2n6/18:2(9Z,12Z)); TG(15:0/20:2n6/18:3(6Z,9Z,12Z)); TG(15:0/20:2n6/20:2n6); TG(15:0/20:2n6/20:3n6); TG(15:0/20:2n6/20:4(5Z,8Z,11Z,14Z)); TG(15:0/20:2n6/22:2(13Z,16Z)); TG(15:0/20:2n6/22:4(7Z,10Z,13Z,16Z)); TG(15:0/20:2n6/22:5(4Z,7Z,10Z,13Z,16Z)); TG(15:0/20:2n6/18:3(9Z,12Z,15Z)); TG(15:0/20:2n6/18:4(6Z,9Z,12Z,15Z)); TG(15:0/20:2n6/20:4(8Z,11Z,14Z,17Z)); TG(15:0/20:2n6/20:5(5Z,8Z,11Z,14Z,17Z)); TG(15:0/20:2n6/22:5(7Z,10Z,13Z,16Z,19Z)); TG(15:0/20:2n6/22:6(4Z,7Z,10Z,13Z,16Z,19Z)); TG(15:0/20:2n6/O-18:0); TG(15:0/20:3n6/15:0); TG(15:0/20:3n6/16:0); TG(15:0/20:3n6/18:0); TG(15:0/20:3n6/20:0); TG(15:0/20:3n6/22:0); TG(15:0/20:3n6/24:0); TG(15:0/20:3n6/14:1(9Z)); TG(15:0/20:3n6/16:1(9Z)); TG(15:0/20:3n6/18:1(11Z)); TG(15:0/20:3n6/18:1(9Z)); TG(15:0/20:3n6/20:1(11Z)); TG(15:0/20:3n6/20:3(5Z,8Z,11Z)); TG(15:0/20:3n6/22:1(13Z)); TG(15:0/20:3n6/24:1(15Z)); TG(15:0/20:3n6/18:2(9Z,12Z)); TG(15:0/20:3n6/18:3(6Z,9Z,12Z)); TG(15:0/20:3n6/20:2n6); TG(15:0/20:3n6/20:3n6); TG(15:0/20:3n6/20:4(5Z,8Z,11Z,14Z)); TG(15:0/20:3n6/22:2(13Z,16Z)); TG(15:0/20:3n6/22:4(7Z,10Z,13Z,16Z)); TG(15:0/20:3n6/22:5(4Z,7Z,10Z,13Z,16Z)); TG(15:0/20:3n6/18:3(9Z,12Z,15Z)); TG(15:0/20:3n6/18:4(6Z,9Z,12Z,15Z)); TG(15:0/20:3n6/20:4(8Z,11Z,14Z,17Z)); TG(15:0/20:3n6/20:5(5Z,8Z,11Z,14Z,17Z)); TG(15:0/20:3n6/22:5(7Z,10Z,13Z,16Z,19Z)); TG(15:0/20:3n6/22:6(4Z,7Z,10Z,13Z,16Z,19Z)); TG(15:0/20:3n6/O-18:0); TG(15:0/20:4(5Z,8Z,11Z,14Z)/15:0); TG(15:0/20:4(5Z,8Z,11Z,14Z)/16:0); TG(15:0/20:4(5Z,8Z,11Z,14Z)/18:0); TG(15:0/20:4(5Z,8Z,11Z,14Z)/20:0); TG(15:0/20:4(5Z,8Z,11Z,14Z)/22:0); TG(15:0/20:4(5Z,8Z,11Z,14Z)/24:0); TG(15:0/20:4(5Z,8Z,11Z,14Z)/14:1(9Z)); TG(15:0/20:4(5Z,8Z,11Z,14Z)/16:1(9Z)); TG(15:0/20:4(5Z,8Z,11Z,14Z)/18:1(11Z)); TG(15:0/20:4(5Z,8Z,11Z,14Z)/18:1(9Z)); TG(15:0/20:4(5Z,8Z,11Z,14Z)/20:1(11Z)); TG(15:0/20:4(5Z,8Z,11Z,14Z)/20:3(5Z,8Z,11Z)); TG(15:0/20:4(5Z,8Z,11Z,14Z)/22:1(13Z)); TG(15:0/20:4(5Z,8Z,11Z,14Z)/24:1(15Z)); TG(15:0/20:4(5Z,8Z,11Z,14Z)/18:2(9Z,12Z)); TG(15:0/20:4(5Z,8Z,11Z,14Z)/18:3(6Z,9Z,12Z)); TG(15:0/20:4(5Z,8Z,11Z,14Z)/20:2n6); TG(15:0/20:4(5Z,8Z,11Z,14Z)/20:3n6); TG(15:0/20:4(5Z,8Z,11Z,14Z)/20:4(5Z,8Z,11Z,14Z)); TG(15:0/20:4(5Z,8Z,11Z,14Z)/22:2(13Z,16Z)); TG(15:0/20:4(5Z,8Z,11Z,14Z)/22:4(7Z,10Z,13Z,16Z)); TG(15:0/20:4(5Z,8Z,11Z,14Z)/22:5(4Z,7Z,10Z,13Z,16Z)); TG(15:0/20:4(5Z,8Z,11Z,14Z)/18:3(9Z,12Z,15Z)); TG(15:0/20:4(5Z,8Z,11Z,14Z)/18:4(6Z,9Z,12Z,15Z)); TG(15:0/20:4(5Z,8Z,11Z,14Z)/20:4(8Z,11Z,14Z,17Z)); TG(15:0/20:4(5Z,8Z,11Z,14Z)/20:5(5Z,8Z,11Z,14Z,17Z)); TG(15:0/20:4(5Z,8Z,11Z,14Z)/22:5(7Z,10Z,13Z,16Z,19Z)); TG(15:0/20:4(5Z,8Z,11Z,14Z)/22:6(4Z,7Z,10Z,13Z,16Z,19Z)); TG(15:0/20:4(5Z,8Z,11Z,14Z)/O-18:0); TG(15:0/22:2(13Z,16Z)/15:0); TG(15:0/22:2(13Z,16Z)/16:0); TG(15:0/22:2(13Z,16Z)/18:0); TG(15:0/22:2(13Z,16Z)/20:0); TG(15:0/22:2(13Z,16Z)/22:0); TG(15:0/22:2(13Z,16Z)/24:0); TG(15:0/22:2(13Z,16Z)/14:1(9Z)); TG(15:0/22:2(13Z,16Z)/16:1(9Z)); TG(15:0/22:2(13Z,16Z)/18:1(11Z)); TG(15:0/22:2(13Z,16Z)/18:1(9Z)); TG(15:0/22:2(13Z,16Z)/20:1(11Z)); TG(15:0/22:2(13Z,16Z)/20:3(5Z,8Z,11Z)); TG(15:0/22:2(13Z,16Z)/22:1(13Z)); TG(15:0/22:2(13Z,16Z)/24:1(15Z)); TG(15:0/22:2(13Z,16Z)/18:2(9Z,12Z)); TG(15:0/22:2(13Z,16Z)/18:3(6Z,9Z,12Z)); TG(15:0/22:2(13Z,16Z)/20:2n6); TG(15:0/22:2(13Z,16Z)/20:3n6); TG(15:0/22:2(13Z,16Z)/20:4(5Z,8Z,11Z,14Z)); TG(15:0/22:2(13Z,16Z)/22:2(13Z,16Z)); TG(15:0/22:2(13Z,16Z)/22:4(7Z,10Z,13Z,16Z)); TG(15:0/22:2(13Z,16Z)/22:5(4Z,7Z,10Z,13Z,16Z)); TG(15:0/22:2(13Z,16Z)/18:3(9Z,12Z,15Z)); TG(15:0/22:2(13Z,16Z)/18:4(6Z,9Z,12Z,15Z)); TG(15:0/22:2(13Z,16Z)/20:4(8Z,11Z,14Z,17Z)); TG(15:0/22:2(13Z,16Z)/20:5(5Z,8Z,11Z,14Z,17Z)); TG(15:0/22:2(13Z,16Z)/22:5(7Z,10Z,13Z,16Z,19Z)); TG(15:0/22:2(13Z,16Z)/22:6(4Z,7Z,10Z,13Z,16Z,19Z)); TG(15:0/22:2(13Z,16Z)/O-18:0); TG(15:0/22:4(7Z,10Z,13Z,16Z)/15:0); TG(15:0/22:4(7Z,10Z,13Z,16Z)/16:0); TG(15:0/22:4(7Z,10Z,13Z,16Z)/18:0); TG(15:0/22:4(7Z,10Z,13Z,16Z)/20:0)